Glutathione metabolism in Streptococcus pneumoniae GA47901
Subsystem of AGORA2 Streptococcus pneumoniae GA47901, a genome-scale metabolic model of Streptococcus pneumoniae GA47901, version 2.01. It holds 5 reactions and 3 genes.

- L-cysteinylglycine + H2O => L-cysteine + Glycine in the cytosol. Alanyl Aminopeptidase (Cys-Gly) (EC 3.4.11.1, 3.4.11.2, 3.4.11.23, 3.4.13.-, 3.4.13.18), encoded by SPAR120_RS08330 or SPAR120_RS04165.
- ATP + L-cysteine + L-glutamate => ADP + gamma-L-Glutamyl-L-cysteine + H+ + phosphate in the cytosol. Gamma-Glutamylcysteine Synthetase (EC 6.3.2.2), no gene assigned.
- ATP + gamma-L-Glutamyl-L-cysteine + Glycine => ADP + Reduced glutathione + H+ + phosphate in the cytosol. Glutathione Synthetase (EC 6.3.2.3), no gene assigned.
- 2 Reduced glutathione + NADP+ <=> Oxidized glutathione + H+ + NADPH in the cytosol. glutathione disulfide reductase (EC 1.8.1.7), encoded by SPAR120_RS06910.
- L-cysteinylglycine + L-glutamate => Reduced glutathione + H2O in the cytosol. Gamma-glutamyltransferase (EC 2.3.2.2), no gene assigned.